. (ModelSEED/MicrobiomeNotebooks): Valine, leucine and isoleucine degradation
Organism: Bacteroides eggerthii DSM 20697
5 reactions and 4 genes.
The model file names no subsystems; reactions are grouped by the subsystem or pathway that their identifiers have in BiGG, VMH, KEGG or MetaCyc, so a group may be only a fragment of its pathway.

reaction | equation | compartment | EC | gene rule | PMID
rxn01575_c0: L-Isoleucine:2-oxoglutarate aminotransferase | 2-Oxoglutarate + L-Isoleucine <-> L-Glutamate + 3MOP | cytosol | 2.6.1.42 | LKAJBD_00665 | -
rxn00903_c0: L-Valine:2-oxoglutarate aminotransferase | 2-Oxoglutarate + L-Valine <-> L-Glutamate + 3-Methyl-2-oxobutanoate | cytosol | 2.6.1.42, 2.6.1.6 | LKAJBD_00665 | -
rxn00806_c0: L-Leucine:2-oxoglutarate aminotransferase | 2-Oxoglutarate + L-Leucine <-> L-Glutamate + 4MOP | cytosol | 2.6.1.42, 2.6.1.6, 2.6.1.67 | LKAJBD_00665 | -
rxn00602_c0: (R)-Methylmalonyl-CoA CoA-carbonylmutase | Succinyl-CoA -> L-methylmalonyl-CoA | cytosol | 5.4.99.2 | LKAJBD_17520 and LKAJBD_17520 and LKAJBD_17525 | -
rxn01996_c0: Methylmalonyl-CoA epimerase | L-methylmalonyl-CoA <-> D-methylmalonyl-CoA | cytosol | 5.1.99.1 | LKAJBD_09085 | -

Genes: LKAJBD_00665, LKAJBD_09085, LKAJBD_17520, LKAJBD_17525